Atrazine degradation in Thermobacillus composti (strain DSM 18247 / JCM 13945 / KWC4)
Subsystem of Path2Models BMID000000142404, a genome-scale metabolic model of Thermobacillus composti (strain DSM 18247 / JCM 13945 / KWC4). It holds 1 reaction and 1 gene.
The model assigns no subsystems; reactions are grouped by the KEGG pathway of their KEGG reaction, so a group may be only a fragment of its pathway. Arrows are two-way because the pipeline did not curate directions.

1. Urea amidohydrolase (MNXR5297_i), EC 3.5.1.5
   2 H(+) + urea + H2O ⇌ CO(2) + 2 NH4(+)  (intracellular)
   Genes: Theco_2475